Generated by homology with MetaCyc database (JunGeng/Microbiota-D3): TCA cycle VII (acetate-producers)
Organism: Streptococcus gordonii str. Challis substr. CH1
3 reactions and 2 genes.

- acetyl-CoA + oxaloacetate + H2O → citrate + CoA + H+ in the system. citrate synthase (EC 2.3.3.16, 2.3.3.1), encoded by WP_012130675.1. Rhea 16846; KEGG R00351.
- citrate ⇌ cis-aconitate + H2O in the system. citrate hydro-lyase;citrate dehydratase;citrate hydro-lyase (cis-aconitate-forming);aconitase;aconitate hydratase;Cytoplasmic aconitate hydratase, encoded by WP_012130676.1. Rhea 10231; KEGG R01325.
- cis-aconitate + H2O ⇌ D-threo-isocitrate in the system. D-threo-isocitrate hydro-lyase (cis-aconitate-forming);aconitate hydratase;aconitase, encoded by WP_012130676.1. Rhea 22147; KEGG R01900.